Oxidoreduction of electron transfer metabolites in an organism or community that the file does not name
Subsystem of SRR9206322.asm1 (Gibbons-Lab/2021_microbiome_course_data), a genome-scale metabolic model of an organism or community that the file does not name. It holds 3 reactions and 4 genes.
The model file names no subsystems; reactions are grouped by the subsystem or pathway that their identifiers have in BiGG, VMH, KEGG or MetaCyc, so a group may be only a fragment of its pathway.

- Oxidized ferredoxin + Hydrogen => Reduced ferredoxin + 2 H+ in the cytosol. FNRR3, encoded by k141_48_15 or k141_91_22.
- 4.5 H+ [cytosol] + NADH [cytosol] + Ubiquinone-8 [cytosol] => 3.5 H+ [extracellular space] + NAD+ [cytosol] + Ubiquinol-8 [cytosol]. NADH dehydrogenase (ubiquinone-8 & 3.5 protons) (EC 1.6.5.3), encoded by k141_48_14 and k141_48_15 and k141_48_16.
- H+ + NADPH + Succinyl-CoA <=> CoA + NADP+ + Succinic semialdehyde in the cytosol. Succinyl-coA reductase (NADPH) (EC 1.2.1.76), no gene assigned.

Genes: k141_48_15, k141_91_22, k141_48_14, k141_48_16